979627.3 (emmamglass/ProbioticsAndWomensHealth): Fructose and mannose metabolism
Organism: Lachnoanaerobaculum orale
18 reactions and 26 genes.
The model file names no subsystems; reactions are grouped by the subsystem or pathway that their identifiers have in BiGG, VMH, KEGG or MetaCyc, so a group may be only a fragment of its pathway.
Identifiers like lua:D4A81_06830 are KEGG genes, often of other species, which seem to stand in for this genome's matching genes.

reaction | equation | compartment | EC | gene rule | PMID
rxn32387_c: alpha-D-Glucose aldose-ketose-isomerase | ALPHA-D-GLUCOSE <=> D-Fructose | cytosol | 5.3.1.5 | lua:D4A81_06830 | -
rxn32658_c: ATP:D-fructose 6-phosphotransferase | ATP + D-Fructose <=> ADP + H+ + 6-O-phosphonato-beta-D-fructofuranose | cytosol | 2.7.1.1, 2.7.1.4 | lua:D4A81_03970 or cthm:CFE_0367 | -
rxn32684_c: D-mannose-6-phosphate aldose-ketose-isomerase | D-mannose-6-phosphate <=> 6-O-phosphonato-beta-D-fructofuranose | cytosol | 5.3.1.8 | lzh:D1B17_03070 | -
rxn15298_c: Diphosphate:Beta-D-Fructose-6-Phosphate 1-Phosphotransferase | PPi + 6-O-phosphonato-beta-D-fructofuranose <=> Phosphate + H+ + 1,6-di-O-phosphonato-beta-D-fructofuranose | cytosol | 2.7.1.90 | lua:D4A81_08145 or lua:D4A81_00640 | -
rxn06348_c: Protein-N(pai)-phosphohistidine:sugar N(pai)-phosphotransferase | D-Fructose + Protein N-pros-phosphohistidine <=> D-fructose-1-phosphate + Protein histidine | cytosol | 2.7.1.69 | lua:D4A81_09510 | -
rxn30019_c: Fructose-1-Phosphate Kinase | D-fructose-1-phosphate + ATP <=> ADP + H+ + D-fructose-1,6-bisphosphate | cytosol | 2.7.1.56 | lua:D4A81_09515 | -
rxn38459_c: D-Fructose 1-phosphate D-glyceraldehyde-3-phosphate-lyase | D-fructose-1-phosphate <=> Glycerone-phosphate + D-Glyceraldehyde | cytosol | 4.1.2.13 | lua:D4A81_05460 or lua:D4A81_11570 | -
rxn31851_c: L-Fuculose-1-Phosphate Lactaldehyde-Lyase | L-Fuculose1-phosphate <=> Glycerone-phosphate + L-Lactaldehyde | cytosol | 4.1.2.17 | lua:D4A81_01695 or rpne:NCTC8284_00979 | -
rxn00780_c: ATP:D-glyceraldehyde 3-phosphotransferase | ATP + D-Glyceraldehyde <=> ADP + H+ + Glyceraldehyde3-phosphate | cytosol | 2.7.1.28 | cpf:CPF_0095 | -
rxn06224_c: Protein-N(pai)-phosphohistidine:sugar N(pai)-phosphotransferase | D-Mannitol + Protein N-pros-phosphohistidine <=> 1-O-phosphonato-D-mannitol + Protein histidine | cytosol | 2.7.1.69 | dat:HRM2_08670 | -
rxn15351_c: Protein-N(pai)-phosphohistidine:sugar N(pai)-phosphotransferase | beta-D-Mannose + Protein N-pros-phosphohistidine <=> D-mannose-6-phosphate + Protein histidine | cytosol | 2.7.1.69 | lzh:D1B17_12095 | -
rxn32754_c: D-Mannose 6-phosphate 1,6-phosphomutase | D-Mannose1-phosphate <=> D-mannose-6-phosphate | cytosol | 5.4.2.8 | bprs:CK3_00750 | -
rxn00634_c: D-Glucitol:NAD+ 2-oxidoreductase | NAD + Sorbitol <=> NADH + H+ + D-Fructose | cytosol | 1.1.1.124, 1.1.1.138, 1.1.1.14 | cpat:CLPA_c18930 | -
rxn15088_c: beta-D-Fructan fructohydrolase | Levan + H2O <=> D-Fructose | cytosol | 3.2.1.80 | lca:LSEI_0564 | -
rxn08113_c: D-Allose-6-Phosphate Aldose-Ketose-Isomerase | D-Allose 6-phosphate <=> Allulose 6-phosphate | cytosol | 5.3.1.- | csci:HDCHBGLK_01732 or bpro:PMF13cell1_01508 or lua:D4A81_02020 or pcay:FRD00_24375 | -
rxn33633_c: Mannose-1-Phosphate Guanylyltransferase | D-Mannose1-phosphate + GTP => PPi + GDP-mannose | cytosol | 2.7.7.13 | ful:C4N20_04100 or bprs:CK3_00750 | -
rxn02161_c: ATP:L-rhamnulose 1-phosphotransferase | L-Rhamnulose + ATP <=> L-Rhamnulose 1-phosphate + ADP + H+ | cytosol | 2.7.1.5 | lua:D4A81_01685 or tfa:BW733_11770 | -
rxn02263_c: L-Fucose Aldose-Ketose-Isomerase | L-Fucose <=> L-Fuculose | cytosol | 5.3.1.25, 5.3.1.3 | lua:D4A81_01690 | -